A KEGG organism pathway
Organism: Streptomyces sp. ICC1 (Prokaryotes > Bacteria > Actinomycetota > Streptomyces)
Projected from a reference pathway through KEGG orthologs, so not all of it need apply to this organism.
Only part of this genome's gene assignments is listed here.

Reactions
- 3-Hydroxy-3-(4-methylpent-3-en-1-yl)glutaryl-CoA => 7-Methyl-3-oxo-6-octenoyl-CoA. 3-Hydroxy-3-(4-methylpent-3-en-1-yl)glutaryl-CoA <=> 7-Methyl-3-oxo-6-octenoyl-CoA + Acetate (R08090, EC 4.1.3.4). Catalysed by hydroxymethylglutaryl-CoA lyase: DRB96_22075.
- 7-Methyl-3-oxo-6-octenoyl-CoA => 5-Methylhex-4-enoyl-CoA. 7-Methyl-3-oxo-6-octenoyl-CoA + CoA <=> 5-Methylhex-4-enoyl-CoA + Acetyl-CoA (R08091, EC 2.3.1.16). Catalysed by acetyl-CoA acyltransferase: DRB96_40615.
- 5-Methyl-3-oxo-4-hexenoyl-CoA => 3-Methylcrotonyl-CoA. 5-Methyl-3-oxo-4-hexenoyl-CoA + CoA <=> 3-Methylcrotonyl-CoA + Acetyl-CoA (R08095, EC 2.3.1.16). Catalysed by acetyl-CoA acyltransferase: DRB96_40615.

This pathway is Pinene, camphor and geraniol degradation - Streptomyces sp. ICC1.
KEGG pathway stii00907
Class: Metabolism > Metabolism of terpenoids and polyketides
